AGORA2 Escherichia coli O103H2 str CVM9450: Plant polysaccharide degradation
Organism: Escherichia coli O103H2 str CVM9450
6 reactions and 6 genes.

1. UDP-apiose:apigenin 7-O-beta-D-glucoside 2-O-beta-D-apiofuranosyltransferase
   Apigenin 7-O-beta-D-glucoside + UDP-apiose <=> Apigenin 7-O-[beta-D-apiosyl-(1->2)-beta-D-glucoside] + H+ + UDP  (cytosol)
   Genes: BD93_RS24065

2. ATP:L-arabinose 1-phosphotransferase
   L-arabinose + ATP <=> ADP + beta-L-Arabinose 1-phosphate  (cytosol)
   Genes: BD93_RS10530 or WP_000144076.1

3. a-galactosidase (melibiose), EC 3.2.1.22
   H2O + Melibiose => D-Galactose + D-glucose  (cytosol)
   Genes: BD93_RS01140

4. a-galactosidase (stachyose), EC 3.2.1.22
   H2O + Stachyose <=> D-Galactose + Raffinose  (cytosol)
   Genes: BD93_RS01140

5. Raffinose galactohydrolase, EC 3.2.1.22
   H2O + Raffinose => D-Galactose + Sucrose  (cytosol)
   Genes: BD93_RS01140

6. sucrose hydrolyzing enzyme, EC 3.2.1.26
   H2O + Sucrose => D-Fructose + D-glucose  (cytosol)
   Genes: BD93_RS09510 or WP_000648992.1